# Biosynthesis of amino acids - Arthrobacter sunyaminii
KEGG pathway asun01230
Organism: Arthrobacter sunyaminii (Prokaryotes > Bacteria > Actinomycetota > Arthrobacter)
Projected from a reference pathway through KEGG orthologs, so not all of it need apply to this organism.
Class: Pathway map

[Valine/isoleucine biosynthesis, pyruvate => valine / 2-oxobutanoate => isoleucine (module M00019, complete in this genome)]
1. Pyruvate => (S)-2-Acetolactate. (S)-2-Acetolactate + CO2 <=> 2 Pyruvate (R00226, EC 2.2.1.6). Catalysed by acetolactate synthase I/II/III large subunit: KG104_02750, KG104_12430, KG104_14665, KG104_15145; acetolactate synthase I/III small subunit: ilvN (KG104_12425).
2. (S)-2-Acetolactate <=> 3-Hydroxy-3-methyl-2-oxobutanoic acid (R05071, EC 1.1.1.86). Catalysed by ketol-acid reductoisomerase: ilvC (KG104_12420).
3. 3-Hydroxy-3-methyl-2-oxobutanoic acid => (R)-2,3-Dihydroxy-3-methylbutanoate. (R)-2,3-Dihydroxy-3-methylbutanoate + NADP+ <=> 3-Hydroxy-3-methyl-2-oxobutanoic acid + NADPH + H+ (R04440, EC 1.1.1.86). Catalysed by ketol-acid reductoisomerase: ilvC.
Alternative to steps 2-3: (S)-2-Acetolactate => (R)-2,3-Dihydroxy-3-methylbutanoate. (R)-2,3-Dihydroxy-3-methylbutanoate + NADP+ <=> (S)-2-Acetolactate + NADPH + H+ (R04439, EC 1.1.1.86). Catalysed by ketol-acid reductoisomerase: ilvC.
4. (R)-2,3-Dihydroxy-3-methylbutanoate => 3-Methyl-2-oxobutanoic acid. (R)-2,3-Dihydroxy-3-methylbutanoate <=> 3-Methyl-2-oxobutanoic acid + H2O (R04441, EC 4.2.1.9). Catalysed by dihydroxy-acid dehydratase: ilvD (KG104_12435).
5. 3-Methyl-2-oxobutanoic acid <=> L-Valine. L-Valine + 2-Oxoglutarate <=> 3-Methyl-2-oxobutanoic acid + L-Glutamate (R01214, EC 2.6.1.42). Catalysed by branched-chain amino acid aminotransferase: KG104_12355.
6. New starting compound: 2-Oxobutanoate => (S)-2-Aceto-2-hydroxybutanoate. Pyruvate + 2-Oxobutanoate <=> (S)-2-Aceto-2-hydroxybutanoate + CO2 (R08648, EC 2.2.1.6). Catalysed by acetolactate synthase I/II/III large subunit: KG104_02750, KG104_12430, KG104_14665, KG104_15145; acetolactate synthase I/III small subunit: ilvN.
7. (S)-2-Aceto-2-hydroxybutanoate <=> (R)-3-Hydroxy-3-methyl-2-oxopentanoate (R05069, EC 1.1.1.86). Catalysed by ketol-acid reductoisomerase: ilvC.
8. (R)-3-Hydroxy-3-methyl-2-oxopentanoate => (R)-2,3-Dihydroxy-3-methylpentanoate. (R)-2,3-Dihydroxy-3-methylpentanoate + NADP+ <=> (R)-3-Hydroxy-3-methyl-2-oxopentanoate + NADPH + H+ (R05068, EC 1.1.1.86). Catalysed by ketol-acid reductoisomerase: ilvC.
9. (R)-2,3-Dihydroxy-3-methylpentanoate => (S)-3-Methyl-2-oxopentanoic acid. (R)-2,3-Dihydroxy-3-methylpentanoate <=> (S)-3-Methyl-2-oxopentanoic acid + H2O (R05070, EC 4.2.1.9). Catalysed by dihydroxy-acid dehydratase: ilvD.
10. (S)-3-Methyl-2-oxopentanoic acid <=> L-Isoleucine. L-Isoleucine + 2-Oxoglutarate <=> (S)-3-Methyl-2-oxopentanoic acid + L-Glutamate (R02199, EC 2.6.1.42). Catalysed by branched-chain amino acid aminotransferase: KG104_12355.

[Lysine biosynthesis, succinyl-DAP pathway, aspartate => lysine (module M00016, complete in this genome)]
1. L-Aspartate => 4-Phospho-L-aspartate. ATP + L-Aspartate <=> ADP + 4-Phospho-L-aspartate (R00480, EC 2.7.2.4). Catalysed by aspartate kinase: KG104_01115.
2. 4-Phospho-L-aspartate => L-Aspartate 4-semialdehyde. L-Aspartate 4-semialdehyde + Orthophosphate + NADP+ <=> 4-Phospho-L-aspartate + NADPH + H+ (R02291, EC 1.2.1.11). Catalysed by aspartate-semialdehyde dehydrogenase: asd (KG104_14610).
3. L-Aspartate 4-semialdehyde => (2S,4S)-4-Hydroxy-2,3,4,5-tetrahydrodipicolinate. L-Aspartate 4-semialdehyde + Pyruvate <=> (2S,4S)-4-Hydroxy-2,3,4,5-tetrahydrodipicolinate + H2O (R10147, EC 4.3.3.7). Catalysed by 4-hydroxy-tetrahydrodipicolinate synthase: KG104_03070, dapA (KG104_06180), KG104_16920, KG104_17605.
4. (2S,4S)-4-Hydroxy-2,3,4,5-tetrahydrodipicolinate => 2,3,4,5-Tetrahydrodipicolinate. 2,3,4,5-Tetrahydrodipicolinate + NAD+ + H2O <=> (2S,4S)-4-Hydroxy-2,3,4,5-tetrahydrodipicolinate + NADH + H+ (R04198, EC 1.17.1.8). Catalysed by 4-hydroxy-tetrahydrodipicolinate reductase: dapB (KG104_06165). Alternatively: 2,3,4,5-Tetrahydrodipicolinate + NADP+ + H2O <=> (2S,4S)-4-Hydroxy-2,3,4,5-tetrahydrodipicolinate + NADPH + H+ (R04199, EC 1.17.1.8). Catalysed by 4-hydroxy-tetrahydrodipicolinate reductase: dapB.
5. 2,3,4,5-Tetrahydrodipicolinate => N-Succinyl-2-L-amino-6-oxoheptanedioate. Succinyl-CoA + 2,3,4,5-Tetrahydrodipicolinate + H2O <=> CoA + N-Succinyl-2-L-amino-6-oxoheptanedioate (R04365, EC 2.3.1.117). Catalysed by 2,3,4,5-tetrahydropyridine-2,6-dicarboxylate N-succinyltransferase: dapD (KG104_13770).
6. N-Succinyl-2-L-amino-6-oxoheptanedioate => N-Succinyl-LL-2,6-diaminoheptanedioate. N-Succinyl-LL-2,6-diaminoheptanedioate + 2-Oxoglutarate <=> N-Succinyl-2-L-amino-6-oxoheptanedioate + L-Glutamate (R04475, EC 2.6.1.17). Catalysed by acetylornithine/N-succinyldiaminopimelate aminotransferase: KG104_06430; N-succinyldiaminopimelate aminotransferase: KG104_12130.
7. N-Succinyl-LL-2,6-diaminoheptanedioate => LL-2,6-Diaminoheptanedioate. N-Succinyl-LL-2,6-diaminoheptanedioate + H2O <=> Succinate + LL-2,6-Diaminoheptanedioate (R02734, EC 3.5.1.18). Catalysed by succinyl-diaminopimelate desuccinylase: dapE (KG104_13765).
8. LL-2,6-Diaminoheptanedioate <=> meso-2,6-Diaminoheptanedioate (R02735, EC 5.1.1.7). Catalysed by diaminopimelate epimerase: dapF (KG104_06250).
9. meso-2,6-Diaminoheptanedioate => L-Lysine. meso-2,6-Diaminoheptanedioate <=> L-Lysine + CO2 (R00451, EC 4.1.1.20). Catalysed by diaminopimelate decarboxylase: lysA (KG104_12880).

[Methionine biosynthesis, aspartate => homoserine => methionine (module M00017, complete in this genome)]
1. L-Aspartate => 4-Phospho-L-aspartate. Reaction R00480 (KG104_01115), as in step 1 of module M00016.
2. 4-Phospho-L-aspartate => L-Aspartate 4-semialdehyde. Reaction R02291 (asd), as in step 2 of module M00016.
3. L-Aspartate 4-semialdehyde => L-Homoserine. L-Homoserine + NAD+ <=> L-Aspartate 4-semialdehyde + NADH + H+ (R01773, EC 1.1.1.3). Catalysed by homoserine dehydrogenase: KG104_12875. Alternatively: L-Homoserine + NADP+ <=> L-Aspartate 4-semialdehyde + NADPH + H+ (R01775, EC 1.1.1.3). Catalysed by homoserine dehydrogenase: KG104_12875.
4. L-Homoserine => O-Succinyl-L-homoserine. Succinyl-CoA + L-Homoserine <=> CoA + O-Succinyl-L-homoserine (R01777, EC 2.3.1.46). Catalysed by homoserine O-acetyltransferase/O-succinyltransferase: KG104_05675.
5. O-Succinyl-L-homoserine => L-Cystathionine. O-Succinyl-L-homoserine + L-Cysteine <=> L-Cystathionine + Succinate (R03260, EC 2.5.1.48). Catalysed by cystathionine gamma-synthase: KG104_02120, KG104_14750.
6. From the product of step 3: L-Homoserine => O-Phospho-L-homoserine. ATP + L-Homoserine <=> ADP + O-Phospho-L-homoserine (R01771, EC 2.7.1.39). Catalysed by homoserine kinase: KG104_12865.
7. O-Phospho-L-homoserine => L-Cystathionine. Reaction R13363. No gene is listed for this step.
8. L-Cystathionine => L-Homocysteine. L-Cystathionine + H2O <=> L-Homocysteine + Ammonia + Pyruvate (R01286, EC 4.4.1.13). Catalysed by cysteine-S-conjugate beta-lyase: KG104_14125.
9. L-Homocysteine => L-Methionine. 5-Methyltetrahydropteroyltri-L-glutamate + L-Homocysteine <=> Tetrahydropteroyltri-L-glutamate + L-Methionine (R04405, EC 2.1.1.14). Catalysed by 5-methyltetrahydropteroyltriglutamate--homocysteine methyltransferase: KG104_08775.

[Histidine biosynthesis, PRPP => histidine (module M00026, complete in this genome)]
1. 5-Phospho-alpha-D-ribose 1-diphosphate => 1-(5-Phospho-D-ribosyl)-ATP. 1-(5-Phospho-D-ribosyl)-ATP + Diphosphate <=> ATP + 5-Phospho-alpha-D-ribose 1-diphosphate (R01071, EC 2.4.2.17). Catalysed by ATP phosphoribosyltransferase: KG104_07920.
2. 1-(5-Phospho-D-ribosyl)-ATP => Phosphoribosyl-AMP. 1-(5-Phospho-D-ribosyl)-ATP + H2O <=> Phosphoribosyl-AMP + Diphosphate (R04035, EC 3.6.1.31). Catalysed by phosphoribosyl-ATP pyrophosphohydrolase: KG104_07915.
3. Phosphoribosyl-AMP => 5-(5-Phospho-D-ribosylaminoformimino)-1-(5-phosphoribosyl)-imidazole-4-carboxamide. Phosphoribosyl-AMP + H2O <=> 5-(5-Phospho-D-ribosylaminoformimino)-1-(5-phosphoribosyl)-imidazole-4-carboxamide (R04037, EC 3.5.4.19). Catalysed by phosphoribosyl-AMP cyclohydrolase: hisI (KG104_07950).
4. 5-(5-Phospho-D-ribosylaminoformimino)-1-(5-phosphoribosyl)-imidazole-4-carboxamide <=> N-(5'-Phospho-D-1'-ribulosylformimino)-5-amino-1-(5''-phospho-D-ribosyl)-4-imidazolecarboxamide (R04640, EC 5.3.1.16). Catalysed by phosphoribosyl isomerase A: priA (KG104_06300).
5. N-(5'-Phospho-D-1'-ribulosylformimino)-5-amino-1-(5''-phospho-D-ribosyl)-4-imidazolecarboxamide => D-erythro-1-(Imidazol-4-yl)glycerol 3-phosphate. N-(5'-Phospho-D-1'-ribulosylformimino)-5-amino-1-(5''-phospho-D-ribosyl)-4-imidazolecarboxamide + L-Glutamine <=> D-erythro-1-(Imidazol-4-yl)glycerol 3-phosphate + 1-(5'-Phosphoribosyl)-5-amino-4-imidazolecarboxamide + L-Glutamate (R04558, EC 4.3.2.10). Catalysed by imidazole glycerol-phosphate synthase subunit HisF: hisF (KG104_07925); imidazole glycerol-phosphate synthase subunit HisH: hisH (KG104_06290).
6. D-erythro-1-(Imidazol-4-yl)glycerol 3-phosphate => 3-(Imidazol-4-yl)-2-oxopropyl phosphate. D-erythro-1-(Imidazol-4-yl)glycerol 3-phosphate <=> 3-(Imidazol-4-yl)-2-oxopropyl phosphate + H2O (R03457, EC 4.2.1.19). Catalysed by imidazoleglycerol-phosphate dehydratase: hisB (KG104_06285).
7. 3-(Imidazol-4-yl)-2-oxopropyl phosphate => L-Histidinol phosphate. L-Histidinol phosphate + 2-Oxoglutarate <=> 3-(Imidazol-4-yl)-2-oxopropyl phosphate + L-Glutamate (R03243, EC 2.6.1.9). Catalysed by histidinol-phosphate aminotransferase: KG104_06280, hisC (KG104_15160), KG104_17340.
8. L-Histidinol phosphate => L-Histidinol. L-Histidinol phosphate + H2O <=> L-Histidinol + Orthophosphate (R03013, EC 3.1.3.15). Catalysed by histidinol-phosphatase: hisN (KG104_13070).
9. L-Histidinol => L-Histidinal. L-Histidinol + NAD+ <=> L-Histidinal + NADH + H+ (R03012, EC 1.1.1.23). Catalysed by histidinol dehydrogenase: hisD (KG104_06900).
10. L-Histidinal => L-Histidine. L-Histidinal + H2O + NAD+ <=> L-Histidine + NADH + H+ (R01163, EC 1.1.1.23). Catalysed by histidinol dehydrogenase: hisD.

[Shikimate pathway, phosphoenolpyruvate + erythrose-4P => chorismate (module M00022, complete in this genome)]
1. Phosphoenolpyruvate + D-Erythrose 4-phosphate => 2-Dehydro-3-deoxy-D-arabino-heptonate 7-phosphate. Phosphoenolpyruvate + D-Erythrose 4-phosphate + H2O <=> 2-Dehydro-3-deoxy-D-arabino-heptonate 7-phosphate + Orthophosphate (R01826, EC 2.5.1.54). Catalysed by 3-deoxy-7-phosphoheptulonate synthase: KG104_06755.
2. 2-Dehydro-3-deoxy-D-arabino-heptonate 7-phosphate => 3-Dehydroquinate. 2-Dehydro-3-deoxy-D-arabino-heptonate 7-phosphate <=> 3-Dehydroquinate + Orthophosphate (R03083, EC 4.2.3.4). Catalysed by 3-dehydroquinate synthase: aroB (KG104_10640).
3. 3-Dehydroquinate => 3-Dehydroshikimate. 3-Dehydroquinate <=> 3-Dehydroshikimate + H2O (R03084, EC 4.2.1.10). Catalysed by 3-dehydroquinate dehydratase II: aroQ (KG104_15815).
4. 3-Dehydroshikimate => Shikimate. Reaction R02413. No gene is listed for this step.
5. Shikimate => Shikimate 3-phosphate. ATP + Shikimate <=> ADP + Shikimate 3-phosphate (R02412, EC 2.7.1.71). Catalysed by shikimate kinase: KG104_10645.
6. Shikimate 3-phosphate => 5-O-(1-Carboxyvinyl)-3-phosphoshikimate. Phosphoenolpyruvate + Shikimate 3-phosphate <=> Orthophosphate + 5-O-(1-Carboxyvinyl)-3-phosphoshikimate (R03460, EC 2.5.1.19). Catalysed by 3-phosphoshikimate 1-carboxyvinyltransferase: aroA (KG104_13060).
7. 5-O-(1-Carboxyvinyl)-3-phosphoshikimate => Chorismate. 5-O-(1-Carboxyvinyl)-3-phosphoshikimate <=> Chorismate + Orthophosphate (R01714, EC 4.2.3.5). Catalysed by chorismate synthase: aroC (KG104_10650).

[Ornithine biosynthesis, glutamate => ornithine (module M00028, complete in this genome)]
1. L-Glutamate => N-Acetyl-L-glutamate. Acetyl-CoA + L-Glutamate <=> CoA + N-Acetyl-L-glutamate (R00259, EC 2.3.1.1). Catalysed by amino-acid N-acetyltransferase: KG104_00525; glutamate N-acetyltransferase / amino-acid N-acetyltransferase: argJ (KG104_06420).
2. N-Acetyl-L-glutamate => N-Acetyl-L-glutamate 5-phosphate. ATP + N-Acetyl-L-glutamate <=> ADP + N-Acetyl-L-glutamate 5-phosphate (R02649, EC 2.7.2.8). Catalysed by acetylglutamate kinase: argB (KG104_06425).
3. N-Acetyl-L-glutamate 5-phosphate => N-Acetyl-L-glutamate 5-semialdehyde. N-Acetyl-L-glutamate 5-semialdehyde + Orthophosphate + NADP+ <=> N-Acetyl-L-glutamate 5-phosphate + NADPH + H+ (R03443, EC 1.2.1.38). Catalysed by N-acetyl-gamma-glutamyl-phosphate reductase: argC (KG104_06415).
4. N-Acetyl-L-glutamate 5-semialdehyde => N-Acetylornithine. N-Acetylornithine + 2-Oxoglutarate <=> N-Acetyl-L-glutamate 5-semialdehyde + L-Glutamate (R02283, EC 2.6.1.11). Catalysed by acetylornithine/N-succinyldiaminopimelate aminotransferase: KG104_06430.
5. N-Acetylornithine => L-Ornithine. N-Acetylornithine + H2O <=> Acetate + L-Ornithine (R00669, EC 3.5.1.16). Catalysed by acetylornithine deacetylase: argE (KG104_10950). Alternatively: N-Acetylornithine + L-Glutamate <=> L-Ornithine + N-Acetyl-L-glutamate (R02282, EC 2.3.1.35). Catalysed by glutamate N-acetyltransferase / amino-acid N-acetyltransferase: argJ.

[Glycolysis, core module involving three-carbon compounds (module M00002, complete in this genome)]
1. Glycerone phosphate <=> D-Glyceraldehyde 3-phosphate. D-Glyceraldehyde 3-phosphate <=> Glycerone phosphate (R01015, EC 5.3.1.1). Catalysed by triosephosphate isomerase (TIM): tpiA (KG104_09795).
2. D-Glyceraldehyde 3-phosphate <=> 3-Phospho-D-glyceroyl phosphate. D-Glyceraldehyde 3-phosphate + Orthophosphate + NAD+ <=> 3-Phospho-D-glyceroyl phosphate + NADH + H+ (R01061, EC 1.2.1.12). Catalysed by glyceraldehyde 3-phosphate dehydrogenase (phosphorylating): gap (KG104_02315), gap (KG104_09805), KG104_11735.
3. 3-Phospho-D-glyceroyl phosphate <=> 3-Phospho-D-glycerate. ATP + 3-Phospho-D-glycerate <=> ADP + 3-Phospho-D-glyceroyl phosphate (R01512, EC 2.7.2.3). Catalysed by phosphoglycerate kinase: KG104_09800.
4. 3-Phospho-D-glycerate <=> 2-Phospho-D-glycerate. 2-Phospho-D-glycerate <=> 3-Phospho-D-glycerate (R01518, EC 5.4.2.11). Catalysed by 2,3-bisphosphoglycerate-dependent phosphoglycerate mutase: KG104_02135.
5. 2-Phospho-D-glycerate <=> Phosphoenolpyruvate. 2-Phospho-D-glycerate <=> Phosphoenolpyruvate + H2O (R00658, EC 4.2.1.11). Catalysed by enolase 1/2/3: eno (KG104_04675).
6. Phosphoenolpyruvate => Pyruvate. ATP + Pyruvate <=> ADP + Phosphoenolpyruvate (R00200, EC 2.7.1.40). Catalysed by pyruvate kinase: pyk (KG104_08005).

[Pentose phosphate pathway, non-oxidative phase, fructose-6P => ribose-5P (module M00007, complete in this genome)]
1. D-Fructose 6-phosphate + D-Glyceraldehyde 3-phosphate <=> D-Erythrose 4-phosphate + D-Xylulose 5-phosphate (R01067, EC 2.2.1.1). Catalysed by transketolase: KG104_03660, KG104_09760, KG104_15055.
2. D-Erythrose 4-phosphate + D-Fructose 6-phosphate <=> Sedoheptulose 7-phosphate + D-Glyceraldehyde 3-phosphate. Sedoheptulose 7-phosphate + D-Glyceraldehyde 3-phosphate <=> D-Erythrose 4-phosphate + D-Fructose 6-phosphate (R08575, EC 2.2.1.2). Catalysed by transaldolase: tal (KG104_09765), tal (KG104_15060).
3. Sedoheptulose 7-phosphate + D-Glyceraldehyde 3-phosphate <=> D-Ribose 5-phosphate + D-Xylulose 5-phosphate (R01641, EC 2.2.1.1). Catalysed by transketolase: KG104_03660, KG104_09760, KG104_15055.
4. D-Xylulose 5-phosphate <=> D-Ribulose 5-phosphate. D-Ribulose 5-phosphate <=> D-Xylulose 5-phosphate (R01529, EC 5.1.3.1). Catalysed by ribulose-phosphate 3-epimerase: rpe (KG104_07805), rpe (KG104_15065).
5. D-Ribulose 5-phosphate <=> D-Ribose 5-phosphate. D-Ribose 5-phosphate <=> D-Ribulose 5-phosphate (R01056, EC 5.3.1.6). Catalysed by ribose 5-phosphate isomerase B: KG104_11605, KG104_17305.

[Formaldehyde assimilation, ribulose monophosphate pathway (module M00345, complete in this genome)]
1. D-Ribulose 5-phosphate + Formaldehyde <=> D-arabino-Hex-3-ulose 6-phosphate (R05338, EC 4.1.2.43). Catalysed by 3-hexulose-6-phosphate synthase: hxlA (KG104_15075).
2. D-arabino-Hex-3-ulose 6-phosphate <=> D-Fructose 6-phosphate (R05339, EC 5.3.1.27). Catalysed by 6-phospho-3-hexuloisomerase: hxlB (KG104_15070).
3. D-Fructose 6-phosphate <=> D-Fructose 1,6-bisphosphate. ATP + D-Fructose 6-phosphate <=> ADP + D-Fructose 1,6-bisphosphate (R00756, EC 2.7.1.11). Catalysed by ATP-dependent phosphofructokinase / diphosphate-dependent phosphofructokinase: KG104_14540.
4. D-Fructose 1,6-bisphosphate <=> D-Glyceraldehyde 3-phosphate. D-Fructose 1,6-bisphosphate <=> Glycerone phosphate + D-Glyceraldehyde 3-phosphate (R01068, EC 4.1.2.13). Catalysed by fructose-bisphosphate aldolase, class II: fbaA (KG104_00910).

[Serine biosynthesis, glycerate-3P => serine (module M00020, complete in this genome)]
1. 3-Phospho-D-glycerate <=> 3-Phosphonooxypyruvate. 3-Phospho-D-glycerate + NAD+ <=> 3-Phosphonooxypyruvate + NADH + H+ (R01513, EC 1.1.1.95). Catalysed by D-3-phosphoglycerate dehydrogenase / 2-oxoglutarate reductase: serA (KG104_12415).
2. 3-Phosphonooxypyruvate <=> O-Phospho-L-serine. O-Phospho-L-serine + 2-Oxoglutarate <=> 3-Phosphonooxypyruvate + L-Glutamate (R04173, EC 2.6.1.52). Catalysed by phosphoserine aminotransferase: KG104_02590.
3. O-Phospho-L-serine => L-Serine. O-Phospho-L-serine + H2O <=> L-Serine + Orthophosphate (R00582, EC 3.1.3.3). Catalysed by phosphoserine phosphatase: serB (KG104_09640).

[Citrate cycle, first carbon oxidation, oxaloacetate => 2-oxoglutarate (module M00010, complete in this genome)]
1. Oxaloacetate + Acetyl-CoA => Citrate. Citrate + CoA <=> Acetyl-CoA + H2O + Oxaloacetate (R00351, EC 2.3.3.1). Catalysed by citrate synthase: KG104_06570, KG104_13785.
2. Citrate => Isocitrate. Citrate <=> cis-Aconitate + H2O (R01325, EC 4.2.1.3). Catalysed by aconitate hydratase: acnA (KG104_03500), KG104_07330. Then: Isocitrate <=> cis-Aconitate + H2O (R01900, EC 4.2.1.3). Catalysed by aconitate hydratase: acnA, KG104_07330. Alternatively: Citrate <=> Isocitrate (R01324, EC 4.2.1.3). Catalysed by aconitate hydratase: acnA, KG104_07330.
3. Isocitrate => 2-Oxoglutarate. Isocitrate + NADP+ <=> Oxalosuccinate + NADPH + H+ (R01899, EC 1.1.1.42). Catalysed by isocitrate dehydrogenase: KG104_04475. Then: Oxalosuccinate <=> 2-Oxoglutarate + CO2 (R00268, EC 1.1.1.42). Catalysed by isocitrate dehydrogenase: KG104_04475. Alternatively: Isocitrate + NADP+ <=> 2-Oxoglutarate + CO2 + NADPH + H+ (R00267, EC 1.1.1.42). Catalysed by isocitrate dehydrogenase: KG104_04475.

[Proline biosynthesis, glutamate => proline (module M00015, complete in this genome)]
1. L-Glutamate => L-Glutamyl 5-phosphate. ATP + L-Glutamate <=> ADP + L-Glutamyl 5-phosphate (R00239, EC 2.7.2.11). Catalysed by glutamate 5-kinase: KG104_11475.
2. L-Glutamyl 5-phosphate => L-Glutamate 5-semialdehyde. L-Glutamate 5-semialdehyde + Orthophosphate + NADP+ <=> L-Glutamyl 5-phosphate + NADPH + H+ (R03313, EC 1.2.1.41). Catalysed by glutamate-5-semialdehyde dehydrogenase: KG104_11470.
3. L-Glutamate 5-semialdehyde => (S)-1-Pyrroline-5-carboxylate. L-Glutamate 5-semialdehyde <=> (S)-1-Pyrroline-5-carboxylate + H2O (R03314). Non-enzymatic.
4. (S)-1-Pyrroline-5-carboxylate => L-Proline. L-Proline + NADP+ <=> (S)-1-Pyrroline-5-carboxylate + NADPH + H+ (R01251, EC 1.5.1.2). Catalysed by pyrroline-5-carboxylate reductase: KG104_15610.

[Arginine biosynthesis, ornithine => arginine (module M00844, complete in this genome)]
1. Carbamoyl phosphate + L-Ornithine => L-Citrulline. Carbamoyl phosphate + L-Ornithine <=> Orthophosphate + L-Citrulline (R01398, EC 2.1.3.3). Catalysed by ornithine carbamoyltransferase: argF (KG104_06435).
2. L-Citrulline + L-Aspartate => N-(L-Arginino)succinate. ATP + L-Citrulline + L-Aspartate <=> AMP + Diphosphate + N-(L-Arginino)succinate (R01954, EC 6.3.4.5). Catalysed by argininosuccinate synthase: KG104_06445.
3. N-(L-Arginino)succinate => L-Arginine + Fumarate. N-(L-Arginino)succinate <=> Fumarate + L-Arginine (R01086, EC 4.3.2.1). Catalysed by argininosuccinate lyase: argH (KG104_06450).

[Cysteine biosynthesis, serine => cysteine (module M00021, complete in this genome)]
1. L-Serine => O-Acetyl-L-serine. L-Serine + Acetyl-CoA <=> O-Acetyl-L-serine + CoA (R00586, EC 2.3.1.30). Catalysed by serine O-acetyltransferase: cysE (KG104_11780).
2. O-Acetyl-L-serine + Hydrogen sulfide => L-Cysteine. O-Acetyl-L-serine + Hydrogen sulfide <=> L-Cysteine + Acetate (R00897, EC 2.5.1.47). Catalysed by cysteine synthase: KG104_02345, cysK (KG104_11775).

[Tryptophan biosynthesis, chorismate => tryptophan (module M00023, partly present)]
1. Chorismate => Anthranilate. Chorismate + Ammonia <=> Anthranilate + Pyruvate + H2O (R00985, EC 4.1.3.27). Catalysed by anthranilate synthase component I: KG104_07955. Alternatively: Chorismate + L-Glutamine <=> Anthranilate + Pyruvate + L-Glutamate (R00986, EC 4.1.3.27). Catalysed by anthranilate synthase component I: KG104_07955.
2. Anthranilate => N-(5-Phospho-D-ribosyl)anthranilate. N-(5-Phospho-D-ribosyl)anthranilate + Diphosphate <=> Anthranilate + 5-Phospho-alpha-D-ribose 1-diphosphate (R01073, EC 2.4.2.18). Catalysed by anthranilate phosphoribosyltransferase: trpD (KG104_10255).
3. N-(5-Phospho-D-ribosyl)anthranilate <=> 1-(2-Carboxyphenylamino)-1-deoxy-D-ribulose 5-phosphate (R03509, EC 5.3.1.24). Catalysed by phosphoribosyl isomerase A: priA.
4. 1-(2-Carboxyphenylamino)-1-deoxy-D-ribulose 5-phosphate => Indoleglycerol phosphate. 1-(2-Carboxyphenylamino)-1-deoxy-D-ribulose 5-phosphate <=> Indoleglycerol phosphate + CO2 + H2O (R03508, EC 4.1.1.48). Catalysed by indole-3-glycerol phosphate synthase: trpC (KG104_07970).
5. Indoleglycerol phosphate => L-Tryptophan. L-Serine + Indoleglycerol phosphate <=> L-Tryptophan + D-Glyceraldehyde 3-phosphate + H2O (R02722, EC 4.2.1.20). Catalysed by tryptophan synthase alpha chain: trpA (KG104_07980); tryptophan synthase beta chain: trpB (KG104_07975).

[Phenylalanine biosynthesis, chorismate => phenylpyruvate => phenylalanine (module M00024, partly present)]
1. Chorismate <=> Prephenate (R01715, EC 5.4.99.5). Catalysed by chorismate mutase: KG104_13385.
2. Prephenate => Phenylpyruvate. Prephenate <=> Phenylpyruvate + H2O + CO2 (R01373, EC 4.2.1.51). Catalysed by prephenate dehydratase: pheA (KG104_00390).
3. Phenylpyruvate => L-Phenylalanine. L-Phenylalanine + 2-Oxoglutarate <=> Phenylpyruvate + L-Glutamate (R00694, EC 2.6.1.1, 2.6.1.9). Catalysed by aspartate aminotransferase: KG104_14510; histidinol-phosphate aminotransferase: KG104_06280, hisC, KG104_17340.

[Tyrosine biosynthesis, chorismate => HPP => tyrosine (module M00025, partly present)]
1. Chorismate => Prephenate. Reaction R01715 (KG104_13385), as in step 1 of module M00024.
2. Prephenate => 3-(4-Hydroxyphenyl)pyruvate. Prephenate + NAD+ <=> 3-(4-Hydroxyphenyl)pyruvate + CO2 + NADH + H+ (R01728, EC 1.3.1.12). Catalysed by prephenate dehydrogenase: KG104_06635.
3. 3-(4-Hydroxyphenyl)pyruvate => L-Tyrosine. L-Tyrosine + 2-Oxoglutarate <=> 3-(4-Hydroxyphenyl)pyruvate + L-Glutamate (R00734, EC 2.6.1.1, 2.6.1.9). Catalysed by aspartate aminotransferase: KG104_14510; histidinol-phosphate aminotransferase: KG104_06280, hisC, KG104_17340.

[Isoleucine biosynthesis, pyruvate => 2-oxobutanoate (module M00535, partly present)]
1. Pyruvate => (R)-2-Methylmalate. Reaction R07399. No gene is listed for this step.
2. (R)-2-Methylmalate => 2-Methylmaleate. (R)-2-Methylmalate <=> 2-Methylmaleate + H2O (R03896, EC 4.2.1.35). Catalysed by 3-isopropylmalate/(R)-2-methylmalate dehydratase large subunit: leuC (KG104_12285); 3-isopropylmalate/(R)-2-methylmalate dehydratase small subunit: leuD (KG104_12280).
3. 2-Methylmaleate => D-erythro-3-Methylmalate. 2-Methylmaleate + H2O <=> D-erythro-3-Methylmalate (R03898, EC 4.2.1.35). Catalysed by 3-isopropylmalate/(R)-2-methylmalate dehydratase large subunit: leuC; 3-isopropylmalate/(R)-2-methylmalate dehydratase small subunit: leuD.
4. D-erythro-3-Methylmalate => 2-Oxobutanoate. 2-Oxobutanoate + CO2 + NADH + H+ <=> D-erythro-3-Methylmalate + NAD+ (R00994, EC 1.1.1.85). Catalysed by 3-isopropylmalate dehydrogenase: KG104_12360.

[Cysteine biosynthesis, methionine => cysteine (module M00609, partly present)]
1. L-Methionine => S-Adenosyl-L-methionine. Orthophosphate + Diphosphate + S-Adenosyl-L-methionine <=> ATP + L-Methionine + H2O (R00177, EC 2.5.1.6). Catalysed by S-adenosylmethionine synthetase: metK (KG104_10565).
2. S-Adenosyl-L-methionine => S-Adenosyl-L-homocysteine. Reaction R10404. No gene is listed for this step.
3. S-Adenosyl-L-homocysteine => S-Ribosyl-L-homocysteine. S-Adenosyl-L-homocysteine + H2O <=> S-Ribosyl-L-homocysteine + Adenine (R00194, EC 3.2.2.9). Catalysed by adenosylhomocysteine nucleosidase: mtnN (KG104_08325).
4. S-Ribosyl-L-homocysteine => L-Homocysteine. S-Ribosyl-L-homocysteine <=> (S)-4,5-Dihydroxypentane-2,3-dione + L-Homocysteine (R01291, EC 4.4.1.21). Catalysed by S-ribosylhomocysteine lyase: KG104_08320.
5. L-Homocysteine => L-Cystathionine. Reaction R10305. No gene is listed for this step.
6. L-Cystathionine => L-Cysteine. Reaction R01001. No gene is listed for this step.

[Further reactions]
N-Acetyl-L-citrulline => L-Citrulline. N-Acetyl-L-citrulline + H2O <=> Acetate + L-Citrulline (R09107, EC 3.5.1.16). Catalysed by acetylornithine deacetylase: argE.
L-Threonine => 2-Oxobutanoate. L-Threonine <=> 2-Oxobutanoate + Ammonia (R00996, EC 4.3.1.19). Catalysed by threonine dehydratase: KG104_04755.
L-Arginine => L-Ornithine + Urea. L-Arginine + H2O <=> L-Ornithine + Urea (R00551, EC 3.5.3.1). Catalysed by arginase: KG104_10100.
O-Phospho-L-homoserine => L-Threonine. O-Phospho-L-homoserine + H2O <=> L-Threonine + Orthophosphate (R01466, EC 4.2.3.1). Catalysed by threonine synthase: KG104_12870.
L-Arogenate => L-Phenylalanine. L-Arogenate <=> L-Phenylalanine + H2O + CO2 (R00691, EC 4.2.1.51). Catalysed by prephenate dehydratase: pheA.
L-Serine + L-Homocysteine => L-Cystathionine. L-Serine + L-Homocysteine <=> L-Cystathionine + H2O (R01290, EC 4.2.1.22). Catalysed by cystathionine beta-synthase: KG104_14755.
D-Ribose 5-phosphate => 5-Phospho-alpha-D-ribose 1-diphosphate. ATP + D-Ribose 5-phosphate <=> AMP + 5-Phospho-alpha-D-ribose 1-diphosphate (R01049, EC 2.7.6.1). Catalysed by ribose-phosphate pyrophosphokinase: KG104_05030.
Pyruvate => Oxaloacetate. ATP + Pyruvate + HCO3- <=> ADP + Orthophosphate + Oxaloacetate (R00344, EC 6.4.1.1). Catalysed by pyruvate carboxylase: KG104_06720.
3-Methyl-2-oxobutanoic acid => alpha-Isopropylmalate. alpha-Isopropylmalate + CoA <=> Acetyl-CoA + 3-Methyl-2-oxobutanoic acid + H2O (R01213, EC 2.3.3.13). Catalysed by 2-isopropylmalate synthase: leuA (KG104_10340).
alpha-Isopropylmalate => (2R,3S)-3-Isopropylmalate. (2R,3S)-3-Isopropylmalate <=> alpha-Isopropylmalate (R10170, EC 4.2.1.33). Catalysed by 3-isopropylmalate/(R)-2-methylmalate dehydratase large subunit: leuC; 3-isopropylmalate/(R)-2-methylmalate dehydratase small subunit: leuD.
(2R,3S)-3-Isopropylmalate => 4-Methyl-2-oxopentanoate. (2R,3S)-3-Isopropylmalate + NAD+ <=> 4-Methyl-2-oxopentanoate + CO2 + NADH + H+ (R10052, EC 1.1.1.85). Catalysed by 3-isopropylmalate dehydrogenase: KG104_12360.
L-Aspartate <=> Oxaloacetate. L-Aspartate + 2-Oxoglutarate <=> Oxaloacetate + L-Glutamate (R00355, EC 2.6.1.1). Catalysed by aspartate aminotransferase: KG104_14510.
L-Aspartate => L-Alanine. L-Aspartate <=> L-Alanine + CO2 (R00397, EC 4.1.1.12). Catalysed by aspartate 4-decarboxylase: KG104_09090.
L-Glutamate => L-Glutamine. ATP + L-Glutamate + Ammonia <=> ADP + Orthophosphate + L-Glutamine (R00253, EC 6.3.1.2). Catalysed by glutamine synthetase: glnA (KG104_06930), glnA (KG104_06990).
L-Glutamine => L-Glutamate. 2 L-Glutamate + NADP+ <=> L-Glutamine + 2-Oxoglutarate + NADPH + H+ (R00114, EC 1.4.1.13). Catalysed by glutamate synthase (NADPH) large chain: gltB (KG104_07990); glutamate synthase (NADPH) small chain: KG104_07995.
L-Threonine <=> Glycine. L-Threonine <=> Glycine + Acetaldehyde (R00751, EC 4.1.2.48). Catalysed by threonine aldolase: KG104_07590.
Glycine <=> L-Serine. 5,10-Methylenetetrahydrofolate + Glycine + H2O <=> Tetrahydrofolate + L-Serine (R00945, EC 2.1.2.1). Catalysed by glycine hydroxymethyltransferase: KG104_04535, KG104_17100.
L-Serine => Pyruvate. L-Serine <=> Pyruvate + Ammonia (R00220, EC 4.3.1.17, 4.3.1.19). Catalysed by L-serine dehydratase: KG104_17095; threonine dehydratase: KG104_04755.
2-Oxoglutarate <=> L-Glutamate. L-Alanine + 2-Oxoglutarate <=> Pyruvate + L-Glutamate (R00258, EC 2.6.1.2). Catalysed by alanine-synthesizing transaminase: KG104_13955.
(S)-1-Pyrroline-5-carboxylate => L-Proline. L-Proline + NAD+ <=> (S)-1-Pyrroline-5-carboxylate + NADH + H+ (R01248, EC 1.5.1.2). Catalysed by pyrroline-5-carboxylate reductase: KG104_15610.
O-Phospho-L-serine => L-Cysteine. O-Phospho-L-serine + Hydrogen sulfide <=> L-Cysteine + Orthophosphate (R07274, EC 2.5.1.47). Catalysed by cysteine synthase: KG104_02345, cysK.
L-Histidinol => L-Histidine. L-Histidinol + 2 NAD+ + H2O <=> L-Histidine + 2 NADH + 2 H+ (R01158, EC 1.1.1.23). Catalysed by histidinol dehydrogenase: hisD.
L-Leucine <=> 4-Methyl-2-oxopentanoate. L-Leucine + 2-Oxoglutarate <=> 4-Methyl-2-oxopentanoate + L-Glutamate (R01090, EC 2.6.1.42). Catalysed by branched-chain amino acid aminotransferase: KG104_12355.

[Modules complete in this genome]
Valine/isoleucine biosynthesis, pyruvate => valine / 2-oxobutanoate => isoleucine (M00019)
Serine biosynthesis, glycerate-3P => serine (M00020)
Cysteine biosynthesis, serine => cysteine (M00021)
Shikimate pathway, phosphoenolpyruvate + erythrose-4P => chorismate (M00022)
Histidine biosynthesis, PRPP => histidine (M00026)
Ornithine biosynthesis, glutamate => ornithine (M00028)
Formaldehyde assimilation, ribulose monophosphate pathway (M00345)
Citrate cycle, first carbon oxidation, oxaloacetate => 2-oxoglutarate (M00010)
Glycolysis, core module involving three-carbon compounds (M00002)
PRPP biosynthesis, ribose-5P => PRPP (M00005)
Pentose phosphate pathway, non-oxidative phase, fructose-6P => ribose-5P (M00007)
Proline biosynthesis, glutamate => proline (M00015)
Lysine biosynthesis, succinyl-DAP pathway, aspartate => lysine (M00016)
Methionine biosynthesis, aspartate => homoserine => methionine (M00017)
Threonine biosynthesis, aspartate => homoserine => threonine (M00018)
Isoleucine biosynthesis, threonine => 2-oxobutanoate => isoleucine (M00570)
Leucine biosynthesis, 2-oxoisovalerate => 2-oxoisocaproate (M00432)
Arginine biosynthesis, ornithine => arginine (M00844)
